Cysteine and methionine metabolism in Anaerococcus tetradius
Subsystem of 33036.0 (lanl/friendlyNets), a genome-scale metabolic model of Anaerococcus tetradius. It holds 8 reactions and 8 genes.
The model file names no subsystems; reactions are grouped by the subsystem or pathway that their identifiers have in BiGG, VMH, KEGG or MetaCyc, so a group may be only a fragment of its pathway.

reaction | equation | compartment | EC | gene rule | PMID
rxn00423_c0: acetyl-CoA:L-serine O-acetyltransferase | Acetyl-CoA + L-Serine → CoA + O-Acetyl-L-serine | cytosol | 2.3.1.30 | WP_060929357.1 or WP_040349302.1 | -
rxn00649_c0: O3-acetyl-L-serine:hydrogen-sulfide 2-amino-2-carboxyethyltransferase | H2S + O-Acetyl-L-serine → Acetate + L-Cysteine | cytosol | 2.5.1.47, 2.5.1.65 | WP_060929564.1 | -
rxn00647_c0: L-Cysteine:2-oxoglutarate aminotransferase | 2-Oxoglutarate + L-Cysteine ⇌ Mercaptopyruvate + L-Glutamate | cytosol | 2.6.1.1, 2.6.1.3 | WP_060928816.1 | -
rxn01021_c0: Methylthioadenosine methylthioribohydrolase | 5-Methylthioadenosine + H2O ⇌ Adenine + 5-Methylthio-D-ribose | cytosol | 3.2.2.16, 3.2.2.9 | WP_060929217.1 and WP_060929217.1 | -
rxn00143_c0: S-Adenosyl-L-homocysteine homocysteinylribohydrolase | S-Adenosyl-homocysteine + H2O ⇌ S-Ribosylhomocysteine + Adenine | cytosol | 3.2.2.9 | WP_060929217.1 | -
rxn00126_c0: ATP:L-methionine S-adenosyltransferase | H2O + ATP + L-Methionine → S-Adenosyl-L-methionine + Phosphate + PPi + H+ | cytosol | 2.5.1.6 | WP_060929057.1 | -
rxn06077_c0: L-methionine:oxidized-thioredoxin S-oxidoreductase | H2O + L-Methionine + trdox ⇌ L-Methionine S-oxide + trdrd | cytosol | 1.8.4.13, 1.8.4.14 | WP_060929481.1 or WP_060929856.1 | -
rxn00141_c0: S-Adenosyl-L-homocysteine hydrolase | H2O + S-Adenosyl-homocysteine → Homocysteine + Adenosine | cytosol | 3.3.1.1 | - | -